Cardiolipin Biosynthesis CL(18:2(9Z,12Z)/18:0/22:6(4Z,7Z,10Z,13Z,16Z,19Z)/22:6(4Z,7Z,10Z,13Z,16Z,19Z)) (SMP0079532, PW080548)

Organism: Bos taurus
Category: Metabolic
Propagated by homology from PW030211

Description:
Cardiolipin (CL) is an important component of the inner mitochondrial membrane where it constitutes about 20% of the total lipid composition. It is essential for the optimal function of numerous enzymes that are involved in mitochondrial energy metabolism. (Wikipedia) Cardiolipin biosynthesis occurs mainly in the mitochondria, but there also exists an alternative synthesis route for CDP-diacylglycerol that takes place in the endoplasmic reticulum. This second route may supplement this pathway. All membrane-localized enzymes are coloured dark green in the image. First, dihydroxyacetone phosphate (or glycerone phosphate) from glycolysis is used by the cytosolic enzyme glycerol-3-phosphate dehydrogenase [NAD(+)] to synthesize sn-glycerol 3-phosphate. Second, the mitochondrial outer membrane enzyme glycerol-3-phosphate acyltransferase esterifies an acyl-group to the sn-1 position of sn-glycerol 3-phosphate to form 1-acyl-sn-glycerol 3-phosphate (lysophosphatidic acid or LPA). Third, the enzyme 1-acyl-sn-glycerol-3-phosphate acyltransferase converts LPA into phosphatidic acid (PA or 1,2-diacyl-sn-glycerol 3-phosphate) by esterifying an acyl-group to the sn-2 position of the glycerol backbone. PA is then transferred to the inner mitochondrial membrane to continue cardiolipin synthesis. Fourth, magnesium-dependent phosphatidate cytidylyltransferase catalyzes the conversion of PA into CDP-diacylglycerol. Fifth, CDP-diacylglycerol--glycerol-3-phosphate 3-phosphatidyltransferase synthesizes phosphatidylglycerophosphate (PGP). Sixth, phosphatidylglycerophosphatase and protein-tyrosine phosphatase dephosphorylates PGP to form phosphatidylglycerol (PG). Last, cardiolipin synthase catalyzes the synthesis of cardiolipin by transferring a phosphatidyl group from a second CDP-diacylglycerol to PG. It requires a divalent metal cation cofactor.

Proteins:
Glycerol-3-phosphate dehydrogenase [NAD(+)], cytoplasmic (GPD1, Q5EA88); Phosphatidate cytidylyltransferase 2 (CDS2, A0JNC1); Dihydroxyacetone phosphate acyltransferase (GNPAT, A4IF87); CDP-diacylglycerol--glycerol-3-phosphate 3-phosphatidyltransferase, mitochondrial (PGS1, Q2KJ28); CRLS1 protein (CRLS1, A5PJS7); Protein tyrosine phosphatase, mitochondrial 1 (PTPMT1, Q2NKZ7); 1-acyl-sn-glycerol-3-phosphate acyltransferase delta (AGPAT4, Q5E9R2)

Metabolites:
CDP-DG(18:2(9Z,12Z)/18:0); CDP-DG(22:6(4Z,7Z,10Z,13Z,16Z,19Z)/22:6(4Z,7Z,10Z,13Z,16Z,19Z)); CL(18:2(9Z,12Z)/18:0/22:6(4Z,7Z,10Z,13Z,16Z,19Z)/22:6(4Z,7Z,10Z,13Z,16Z,19Z)); Coenzyme A; Cytidine monophosphate; Cytidine triphosphate; Dihydroxyacetone phosphate; Glycerol 3-phosphate; Hydrogen Ion; LPA(18:2(9Z,12Z)/0:0); Linoleoyl-CoA; NAD; NADH; PA(18:2(9Z,12Z)/18:0); PG(18:2(9Z,12Z)/18:0); PGP(18:2(9Z,12Z)/18:0); Phosphate; Pyrophosphate; Stearoyl-CoA; Water

Reactions:
1. NADH + Dihydroxyacetone phosphate + Hydrogen Ion => NAD + Glycerol 3-phosphate; enzyme: Glycerol-3-phosphate dehydrogenase [NAD(+)], cytoplasmic (GPD1)
2. Linoleoyl-CoA + Glycerol 3-phosphate => Coenzyme A + LPA(18:2(9Z,12Z)/0:0); enzyme: Dihydroxyacetone phosphate acyltransferase (GNPAT)
3. Stearoyl-CoA + LPA(18:2(9Z,12Z)/0:0) => Coenzyme A + PA(18:2(9Z,12Z)/18:0); enzyme: 1-acyl-sn-glycerol-3-phosphate acyltransferase delta (AGPAT4)
4. Transport: PA(18:2(9Z,12Z)/18:0) [Mitochondrial Outer Membrane] => PA(18:2(9Z,12Z)/18:0) [Mitochondrial Inner Membrane]
5. Cytidine triphosphate + PA(18:2(9Z,12Z)/18:0) => CDP-DG(18:2(9Z,12Z)/18:0) + Pyrophosphate; enzyme: Phosphatidate cytidylyltransferase 2 (CDS2); EC 2.7.7.41
6. CDP-DG(18:2(9Z,12Z)/18:0) + Glycerol 3-phosphate => Cytidine monophosphate + PGP(18:2(9Z,12Z)/18:0); enzyme: CDP-diacylglycerol--glycerol-3-phosphate 3-phosphatidyltransferase, mitochondrial (PGS1); EC 2.7.8.5
7. Water + PGP(18:2(9Z,12Z)/18:0) => PG(18:2(9Z,12Z)/18:0) + Phosphate; enzyme: Protein tyrosine phosphatase, mitochondrial 1 (PTPMT1)
8. PG(18:2(9Z,12Z)/18:0) + CDP-DG(22:6(4Z,7Z,10Z,13Z,16Z,19Z)/22:6(4Z,7Z,10Z,13Z,16Z,19Z)) => Cytidine monophosphate + CL(18:2(9Z,12Z)/18:0/22:6(4Z,7Z,10Z,13Z,16Z,19Z)/22:6(4Z,7Z,10Z,13Z,16Z,19Z)); enzyme: CRLS1 protein (CRLS1)

Linked pathways:
Glycolysis via Dihydroxyacetone phosphate

References:
PMID 22409430